One subsystem of bin38_SPAdes_re-assembly_contigs.fa_assembly.RAST.mdl (vicru93/Community-scale-metabolic-modelling-in-AD), a genome-scale metabolic model of an organism or community that the file does not name: 17 reactions and 68 genes.
The model file names no subsystems; reactions are grouped by the subsystem or pathway that their identifiers have in BiGG, VMH, KEGG or MetaCyc, so a group may be only a fragment of its pathway.

reaction | equation | compartment | EC | gene rule | PMID
mannitol transport via PEP:Pyr PTS | Phosphoenolpyruvate [cytosol] + D-Mannitol [extracellular space] <-> Pyruvate [cytosol] + D-mannitol-1-phosphate [cytosol] | several | - | bin38_SPAdes_re-assembly_contigs.fa_assembly.RAST.CDS.828 and bin38_SPAdes_re-assembly_contigs.fa_assembly.RAST.CDS.828_mRNA | -
N-Acetyl-D-glucosamine transport via PEP:Pyr PTS | Phosphoenolpyruvate [cytosol] + N-Acetyl-D-glucosamine [extracellular space] <-> Pyruvate [cytosol] + N-Acetyl-D-glucosamine 6-phosphate [cytosol] | several | - | bin38_SPAdes_re-assembly_contigs.fa_assembly.RAST.CDS.828 and bin38_SPAdes_re-assembly_contigs.fa_assembly.RAST.CDS.828_mRNA | -
arbutin transport via PEP:Pyr PTS | Phosphoenolpyruvate [cytosol] + Ursin [extracellular space] <-> Pyruvate [cytosol] + Arbutin-6P [cytosol] | several | - | bin38_SPAdes_re-assembly_contigs.fa_assembly.RAST.CDS.828 and bin38_SPAdes_re-assembly_contigs.fa_assembly.RAST.CDS.828_mRNA | -
D-mannose transport via PEP:Pyr PTS | Phosphoenolpyruvate [cytosol] + D-Mannose [extracellular space] <-> Pyruvate [cytosol] + D-mannose-6-phosphate [cytosol] | several | - | bin38_SPAdes_re-assembly_contigs.fa_assembly.RAST.CDS.828 and bin38_SPAdes_re-assembly_contigs.fa_assembly.RAST.CDS.828_mRNA | -
trehalose transport via PEP:Pyr PTS | Phosphoenolpyruvate [cytosol] + TRHL [extracellular space] <-> Pyruvate [cytosol] + Trehalose 6-phosphate [cytosol] | several | - | bin38_SPAdes_re-assembly_contigs.fa_assembly.RAST.CDS.828 and bin38_SPAdes_re-assembly_contigs.fa_assembly.RAST.CDS.828_mRNA | -
oligopeptide-transporting ATPase | H2O [cytosol] + ATP [cytosol] + Cys-Gly [extracellular space] -> ADP [cytosol] + Phosphate [cytosol] + H+ [cytosol] + Cys-Gly [cytosol] | several | 3.6.3.23 | bin38_SPAdes_re-assembly_contigs.fa_assembly.RAST.CDS.221_mRNA and bin38_SPAdes_re-assembly_contigs.fa_assembly.RAST.CDS.2463_mRNA and bin38_SPAdes_re-assembly_contigs.fa_assembly.RAST.CDS.834_mRNA and bin38_SPAdes_re-assembly_contigs.fa_assembly.RAST.CDS.2374_mRNA and bin38_SPAdes_re-assembly_contigs.fa_assembly.RAST.CDS.2374 and bin38_SPAdes_re-assembly_contigs.fa_assembly.RAST.CDS.834 and bin38_SPAdes_re-assembly_contigs.fa_assembly.RAST.CDS.2475 and bin38_SPAdes_re-assembly_contigs.fa_assembly.RAST.CDS.2463 and bin38_SPAdes_re-assembly_contigs.fa_assembly.RAST.CDS.949 and bin38_SPAdes_re-assembly_contigs.fa_assembly.RAST.CDS.2373 and bin38_SPAdes_re-assembly_contigs.fa_assembly.RAST.CDS.221 and bin38_SPAdes_re-assembly_contigs.fa_assembly.RAST.CDS.1635_mRNA and bin38_SPAdes_re-assembly_contigs.fa_assembly.RAST.CDS.1635 and bin38_SPAdes_re-assembly_contigs.fa_assembly.RAST.CDS.1319 and bin38_SPAdes_re-assembly_contigs.fa_assembly.RAST.CDS.1319_mRNA | -
nonpolar-amino-acid-transporting ATPase | H2O [cytosol] + ATP [cytosol] + L-Methionine [extracellular space] -> ADP [cytosol] + Phosphate [cytosol] + L-Methionine [cytosol] + H+ [cytosol] | several | 3.6.3.22 | bin38_SPAdes_re-assembly_contigs.fa_assembly.RAST.CDS.1719 and bin38_SPAdes_re-assembly_contigs.fa_assembly.RAST.CDS.1601_mRNA and bin38_SPAdes_re-assembly_contigs.fa_assembly.RAST.CDS.1602 and bin38_SPAdes_re-assembly_contigs.fa_assembly.RAST.CDS.1822 and bin38_SPAdes_re-assembly_contigs.fa_assembly.RAST.CDS.1719_mRNA and bin38_SPAdes_re-assembly_contigs.fa_assembly.RAST.CDS.1601 and bin38_SPAdes_re-assembly_contigs.fa_assembly.RAST.CDS.1602_mRNA | -
D-glucose transport via PEP:Pyr PTS | D-Glucose [extracellular space] + Phosphoenolpyruvate [cytosol] -> Pyruvate [cytosol] + D-glucose-6-phosphate [cytosol] | several | - | bin38_SPAdes_re-assembly_contigs.fa_assembly.RAST.CDS.828 and bin38_SPAdes_re-assembly_contigs.fa_assembly.RAST.CDS.828_mRNA | -
nonpolar-amino-acid-transporting ATPase | H2O [cytosol] + ATP [cytosol] + L-Isoleucine [extracellular space] -> ADP [cytosol] + Phosphate [cytosol] + H+ [cytosol] + L-Isoleucine [cytosol] | several | 3.6.3.22 | bin38_SPAdes_re-assembly_contigs.fa_assembly.RAST.CDS.2129_mRNA and bin38_SPAdes_re-assembly_contigs.fa_assembly.RAST.CDS.2241 and bin38_SPAdes_re-assembly_contigs.fa_assembly.RAST.CDS.1686 and bin38_SPAdes_re-assembly_contigs.fa_assembly.RAST.CDS.732 and bin38_SPAdes_re-assembly_contigs.fa_assembly.RAST.CDS.732_mRNA and bin38_SPAdes_re-assembly_contigs.fa_assembly.RAST.CDS.244 and bin38_SPAdes_re-assembly_contigs.fa_assembly.RAST.CDS.731 and bin38_SPAdes_re-assembly_contigs.fa_assembly.RAST.CDS.2129 and bin38_SPAdes_re-assembly_contigs.fa_assembly.RAST.CDS.246_mRNA and bin38_SPAdes_re-assembly_contigs.fa_assembly.RAST.CDS.2240 and bin38_SPAdes_re-assembly_contigs.fa_assembly.RAST.CDS.2240_mRNA and bin38_SPAdes_re-assembly_contigs.fa_assembly.RAST.CDS.703_mRNA and bin38_SPAdes_re-assembly_contigs.fa_assembly.RAST.CDS.702 and bin38_SPAdes_re-assembly_contigs.fa_assembly.RAST.CDS.702_mRNA and bin38_SPAdes_re-assembly_contigs.fa_assembly.RAST.CDS.245 and bin38_SPAdes_re-assembly_contigs.fa_assembly.RAST.CDS.754_mRNA and bin38_SPAdes_re-assembly_contigs.fa_assembly.RAST.CDS.2169 and bin38_SPAdes_re-assembly_contigs.fa_assembly.RAST.CDS.733_mRNA and bin38_SPAdes_re-assembly_contigs.fa_assembly.RAST.CDS.701_mRNA and bin38_SPAdes_re-assembly_contigs.fa_assembly.RAST.CDS.244_mRNA and bin38_SPAdes_re-assembly_contigs.fa_assembly.RAST.CDS.2241_mRNA and bin38_SPAdes_re-assembly_contigs.fa_assembly.RAST.CDS.2169_mRNA and bin38_SPAdes_re-assembly_contigs.fa_assembly.RAST.CDS.246 and bin38_SPAdes_re-assembly_contigs.fa_assembly.RAST.CDS.1686_mRNA and bin38_SPAdes_re-assembly_contigs.fa_assembly.RAST.CDS.730_mRNA and bin38_SPAdes_re-assembly_contigs.fa_assembly.RAST.CDS.731_mRNA and bin38_SPAdes_re-assembly_contigs.fa_assembly.RAST.CDS.730 and bin38_SPAdes_re-assembly_contigs.fa_assembly.RAST.CDS.2013 and bin38_SPAdes_re-assembly_contigs.fa_assembly.RAST.CDS.754 and bin38_SPAdes_re-assembly_contigs.fa_assembly.RAST.CDS.245_mRNA and bin38_SPAdes_re-assembly_contigs.fa_assembly.RAST.CDS.703 and bin38_SPAdes_re-assembly_contigs.fa_assembly.RAST.CDS.701 and bin38_SPAdes_re-assembly_contigs.fa_assembly.RAST.CDS.2013_mRNA and bin38_SPAdes_re-assembly_contigs.fa_assembly.RAST.CDS.1687 and bin38_SPAdes_re-assembly_contigs.fa_assembly.RAST.CDS.1687_mRNA and bin38_SPAdes_re-assembly_contigs.fa_assembly.RAST.CDS.733 | -
Uracil permease | H+ [extracellular space] + Uracil [extracellular space] <-> H+ [cytosol] + Uracil [cytosol] | several | 2.A.40.-.- | bin38_SPAdes_re-assembly_contigs.fa_assembly.RAST.CDS.311_mRNA and bin38_SPAdes_re-assembly_contigs.fa_assembly.RAST.CDS.311 | -
thiamine transport via ABC system | H2O [cytosol] + ATP [cytosol] + Thiamin [extracellular space] -> ADP [cytosol] + Phosphate [cytosol] + H+ [cytosol] + Thiamin [cytosol] | several | 7.6.2.p | bin38_SPAdes_re-assembly_contigs.fa_assembly.RAST.CDS.2428 and bin38_SPAdes_re-assembly_contigs.fa_assembly.RAST.CDS.2428_mRNA | -
D-alanyl-D-alanine (DalaDala) transport via ABC system (periplasm) | H2O [cytosol] + ATP [cytosol] + Ala-Ala [extracellular space] -> ADP [cytosol] + Phosphate [cytosol] + H+ [cytosol] + Ala-Ala [cytosol] | several | 3.6.3.23 | bin38_SPAdes_re-assembly_contigs.fa_assembly.RAST.CDS.2374_mRNA and bin38_SPAdes_re-assembly_contigs.fa_assembly.RAST.CDS.2374 and bin38_SPAdes_re-assembly_contigs.fa_assembly.RAST.CDS.2475 and bin38_SPAdes_re-assembly_contigs.fa_assembly.RAST.CDS.949 and bin38_SPAdes_re-assembly_contigs.fa_assembly.RAST.CDS.2373 | -
arginine/ornithine antiporter (periplasm) | L-Arginine [extracellular space] + Ornithine [cytosol] <-> L-Arginine [cytosol] + Ornithine [extracellular space] | several | - | bin38_SPAdes_re-assembly_contigs.fa_assembly.RAST.CDS.803 and bin38_SPAdes_re-assembly_contigs.fa_assembly.RAST.CDS.1769_mRNA and bin38_SPAdes_re-assembly_contigs.fa_assembly.RAST.CDS.1769 and bin38_SPAdes_re-assembly_contigs.fa_assembly.RAST.CDS.803_mRNA | -
acetate reversible transport via proton symport | Acetate [extracellular space] + H+ [extracellular space] <-> Acetate [cytosol] + H+ [cytosol] | several | 2.A.1.13.- | - | -
formate transport in via proton symport | Formate [extracellular space] + H+ [extracellular space] <-> Formate [cytosol] + H+ [cytosol] | several | - | - | -
hydrogen transport via diffusion (extracellular to periplasm) | H2 [cytosol] <-> H2 [extracellular space] | several | - | - | -
Glycine betaine transport via proton symport, reversible | H+ [extracellular space] + BET [extracellular space] -> H+ [cytosol] + BET [cytosol] | several | 2.A.1.6.- | - | -

Genes: bin38_SPAdes_re-assembly_contigs.fa_assembly.RAST.CDS.828, bin38_SPAdes_re-assembly_contigs.fa_assembly.RAST.CDS.828_mRNA, bin38_SPAdes_re-assembly_contigs.fa_assembly.RAST.CDS.221_mRNA, bin38_SPAdes_re-assembly_contigs.fa_assembly.RAST.CDS.2463_mRNA, bin38_SPAdes_re-assembly_contigs.fa_assembly.RAST.CDS.834_mRNA, bin38_SPAdes_re-assembly_contigs.fa_assembly.RAST.CDS.2374_mRNA, bin38_SPAdes_re-assembly_contigs.fa_assembly.RAST.CDS.2374, bin38_SPAdes_re-assembly_contigs.fa_assembly.RAST.CDS.834, bin38_SPAdes_re-assembly_contigs.fa_assembly.RAST.CDS.2475, bin38_SPAdes_re-assembly_contigs.fa_assembly.RAST.CDS.2463, bin38_SPAdes_re-assembly_contigs.fa_assembly.RAST.CDS.949, bin38_SPAdes_re-assembly_contigs.fa_assembly.RAST.CDS.2373, bin38_SPAdes_re-assembly_contigs.fa_assembly.RAST.CDS.221, bin38_SPAdes_re-assembly_contigs.fa_assembly.RAST.CDS.1635_mRNA, bin38_SPAdes_re-assembly_contigs.fa_assembly.RAST.CDS.1635, bin38_SPAdes_re-assembly_contigs.fa_assembly.RAST.CDS.1319, bin38_SPAdes_re-assembly_contigs.fa_assembly.RAST.CDS.1319_mRNA, bin38_SPAdes_re-assembly_contigs.fa_assembly.RAST.CDS.1719, bin38_SPAdes_re-assembly_contigs.fa_assembly.RAST.CDS.1601_mRNA, bin38_SPAdes_re-assembly_contigs.fa_assembly.RAST.CDS.1602, bin38_SPAdes_re-assembly_contigs.fa_assembly.RAST.CDS.1822, bin38_SPAdes_re-assembly_contigs.fa_assembly.RAST.CDS.1719_mRNA, bin38_SPAdes_re-assembly_contigs.fa_assembly.RAST.CDS.1601, bin38_SPAdes_re-assembly_contigs.fa_assembly.RAST.CDS.1602_mRNA, bin38_SPAdes_re-assembly_contigs.fa_assembly.RAST.CDS.2129_mRNA, bin38_SPAdes_re-assembly_contigs.fa_assembly.RAST.CDS.2241, bin38_SPAdes_re-assembly_contigs.fa_assembly.RAST.CDS.1686, bin38_SPAdes_re-assembly_contigs.fa_assembly.RAST.CDS.732, bin38_SPAdes_re-assembly_contigs.fa_assembly.RAST.CDS.732_mRNA, bin38_SPAdes_re-assembly_contigs.fa_assembly.RAST.CDS.244, bin38_SPAdes_re-assembly_contigs.fa_assembly.RAST.CDS.731, bin38_SPAdes_re-assembly_contigs.fa_assembly.RAST.CDS.2129, bin38_SPAdes_re-assembly_contigs.fa_assembly.RAST.CDS.246_mRNA, bin38_SPAdes_re-assembly_contigs.fa_assembly.RAST.CDS.2240, bin38_SPAdes_re-assembly_contigs.fa_assembly.RAST.CDS.2240_mRNA, bin38_SPAdes_re-assembly_contigs.fa_assembly.RAST.CDS.703_mRNA, bin38_SPAdes_re-assembly_contigs.fa_assembly.RAST.CDS.702, bin38_SPAdes_re-assembly_contigs.fa_assembly.RAST.CDS.702_mRNA, bin38_SPAdes_re-assembly_contigs.fa_assembly.RAST.CDS.245, bin38_SPAdes_re-assembly_contigs.fa_assembly.RAST.CDS.754_mRNA, bin38_SPAdes_re-assembly_contigs.fa_assembly.RAST.CDS.2169, bin38_SPAdes_re-assembly_contigs.fa_assembly.RAST.CDS.733_mRNA, bin38_SPAdes_re-assembly_contigs.fa_assembly.RAST.CDS.701_mRNA, bin38_SPAdes_re-assembly_contigs.fa_assembly.RAST.CDS.244_mRNA, bin38_SPAdes_re-assembly_contigs.fa_assembly.RAST.CDS.2241_mRNA, bin38_SPAdes_re-assembly_contigs.fa_assembly.RAST.CDS.2169_mRNA, bin38_SPAdes_re-assembly_contigs.fa_assembly.RAST.CDS.246, bin38_SPAdes_re-assembly_contigs.fa_assembly.RAST.CDS.1686_mRNA, bin38_SPAdes_re-assembly_contigs.fa_assembly.RAST.CDS.730_mRNA, bin38_SPAdes_re-assembly_contigs.fa_assembly.RAST.CDS.731_mRNA, bin38_SPAdes_re-assembly_contigs.fa_assembly.RAST.CDS.730, bin38_SPAdes_re-assembly_contigs.fa_assembly.RAST.CDS.2013, bin38_SPAdes_re-assembly_contigs.fa_assembly.RAST.CDS.754, bin38_SPAdes_re-assembly_contigs.fa_assembly.RAST.CDS.245_mRNA, bin38_SPAdes_re-assembly_contigs.fa_assembly.RAST.CDS.703, bin38_SPAdes_re-assembly_contigs.fa_assembly.RAST.CDS.701, bin38_SPAdes_re-assembly_contigs.fa_assembly.RAST.CDS.2013_mRNA, bin38_SPAdes_re-assembly_contigs.fa_assembly.RAST.CDS.1687, bin38_SPAdes_re-assembly_contigs.fa_assembly.RAST.CDS.1687_mRNA, bin38_SPAdes_re-assembly_contigs.fa_assembly.RAST.CDS.733, bin38_SPAdes_re-assembly_contigs.fa_assembly.RAST.CDS.311_mRNA, bin38_SPAdes_re-assembly_contigs.fa_assembly.RAST.CDS.311, bin38_SPAdes_re-assembly_contigs.fa_assembly.RAST.CDS.2428, bin38_SPAdes_re-assembly_contigs.fa_assembly.RAST.CDS.2428_mRNA, bin38_SPAdes_re-assembly_contigs.fa_assembly.RAST.CDS.803, bin38_SPAdes_re-assembly_contigs.fa_assembly.RAST.CDS.1769_mRNA, bin38_SPAdes_re-assembly_contigs.fa_assembly.RAST.CDS.1769, bin38_SPAdes_re-assembly_contigs.fa_assembly.RAST.CDS.803_mRNA

Subsystem: Transport, Inner Membrane